Vitamin B12 metabolism in Escherichia coli KTE42
Subsystem of AGORA2 Escherichia coli KTE42, a genome-scale metabolic model of Escherichia coli KTE42, version 2.01. It holds 21 reactions and 14 genes.

1. adenosylcobinamide amidohydrolase, EC 3.5.1.90
   adenosyl-cobyric acid + 1-Aminopropan-2-ol <=> Adenosyl cobinamide + H2O  (cytosol)
   Genes: WP_001300506.1
   MetaNetX MNXR81558

2. Adenosyl cobinamide kinase, EC 2.7.1.156
   Adenosyl cobinamide + ATP => Adenosyl cobinamide phosphate + ADP + H+  (cytosol)
   Genes: WGE_RS08990 or (WP_000951856.1 or WGE_RS18515)
   MetaNetX MNXR81559

3. Adenosyl cobinamide phosphate guanyltransferase, EC 2.7.1.156
   Adenosyl cobinamide phosphate + GTP + H+ => Adenosine-GDP-cobinamide + Diphosphate  (cytosol)
   Genes: 1169359.3.2826_35.peg
   MetaNetX MNXR356

4. Adenosylcobalamin 5-phosphate synthase, EC 3.1.3.73
   Adenosine-GDP-cobinamide + N1-(alpha-D-ribosyl)-5,6-dimethylbenzimidazole => Adenosylcobalamin + GMP + H+  (cytosol)
   Genes: 1169359.3.2825_37.peg
   MetaNetX MNXR81563

5. cob(I)alamin adenosyltransferase, EC 2.5.1.17
   ATP + Cob(I)alamin + H+ <=> Adenosylcobalamin + triphosphate(5-)  (cytosol)
   MetaNetX MNXR81874

6. Cobinamide adenyltransferase, EC 2.5.1.17
   ATP + Cobinamide + H+ <=> Adenosyl cobinamide + triphosphate(5-)  (cytosol)
   Genes: WGE_RS12595
   MetaNetX MNXR81868

7. Adenosyl cobinamide kinase (GTP), EC 2.7.1.156
   Adenosyl cobinamide + GTP => Adenosyl cobinamide phosphate + GDP + H+  (cytosol)
   Genes: WGE_RS08990 or (WP_000951856.1 or WGE_RS18515)
   MetaNetX MNXR85460

8. adenosylcobinamide-phosphate synthase, EC 6.3.1.10
   adenosyl-cobyric acid + 1-Aminopropan-2-ol + ATP => Adenosyl cobinamide + ADP + H+ + phosphate  (cytosol)
   Genes: 1169359.3.1914.peg
   MetaNetX MNXR81553

9. adenosylcobinamide-phosphate synthase, EC 6.3.1.10
   adenosyl-cobyric acid + D-1-Aminopropan-2-ol O-phosphate + ATP => Adenosyl cobinamide phosphate + ADP + H+ + phosphate  (cytosol)
   Genes: 1169359.3.1914.peg
   MetaNetX MNXR469

10. precorrin-4 C11-methyltransferase, EC 2.1.1.133
   S-Adenosyl-L-methionine + cobalt-precorrin 4 => S-Adenosyl-L-homocysteine + cobalt-precorrin 5 + H+  (cytosol)
   MetaNetX MNXR68568

11. S adenosyl L methionine precorrin 1 C methyltransferase
   S-Adenosyl-L-methionine + Precorrin 1 <=> S-Adenosyl-L-homocysteine + dihydrosirohydrochlorin  (cytosol)
   Genes: WGE_RS02410
   MetaNetX MNXR6043

12. S adenosyl L methionine uroporphyrinogen III C methyltransferase
   S-Adenosyl-L-methionine + Uroporphyrinogen III <=> S-Adenosyl-L-homocysteine + H+ + Precorrin 1  (cytosol)
   Genes: WGE_RS02410
   MetaNetX MNXR5475

13. sirohydrochlorin dehydrogenase (NAD), EC 1.3.1.76, 2.1.1.107
   dihydrosirohydrochlorin + NAD+ => H+ + NADH + sirohydrochlorin  (cytosol)
   Genes: 1169359.3.4242_1.peg or 1169359.3.4242_1.peg
   MetaNetX MNXR69898

14. sirohydrochlorin ferrochelatase, EC 2.1.1.107, 1.3.1.76, 4.99.1.4
   Fe2+ + sirohydrochlorin => 3 H+ + Siroheme  (cytosol)
   Genes: WGE_RS02410
   MetaNetX MNXR69900

15. precorrin-5 C1-methyltransferase, EC 2.1.1.-
   S-Adenosyl-L-methionine + cobalt-precorrin 5 + H2O => Acetaldehyde + S-Adenosyl-L-homocysteine + cobalt-precorrin 6 + H+  (cytosol)
   MetaNetX MNXR68569

16. Oxygen Independent coproporphyrinogen-III oxidase, EC 1.3.99.22
   2 S-Adenosyl-L-methionine + Coproporphyrinogen III => 2 CO2 + 2 5-Deoxyadenosine + 2 L-methionine + Protoporphyrinogen IX  (cytosol)
   Genes: WGE_RS21485
   MetaNetX MNXR1273

17. protoporphyrinogen oxidase (anaerobic), EC 1.3.3.4
   3 Fumarate + Protoporphyrinogen IX => Protoporphyrin + 3 Succinate  (cytosol)
   Genes: WGE_RS00030
   MetaNetX MNXR69778

18. cob(II)yrinic acid a,c-diamide reductase, EC 1.16.8.1
   2 Cob(II)yrinate a,c diamide + NADH => 2 Cob(I)yrinate a,c diamide + H+ + NAD+  (cytosol)
   MetaNetX MNXR71302

19. cob(I)yrinic acid a,c-diamide adenosyltransferase, EC 2.5.1.17
   ATP + Cob(I)yrinate a,c diamide + H+ => Adenosyl cobyrinate diamide + triphosphate(5-)  (cytosol)
   Genes: 1169359.3.2063_31.peg
   MetaNetX MNXR82082

20. L threonine kinase, EC 2.7.1.177
   ATP + L-threonine => ADP + H+ + L-Threonine O-3-phosphate  (cytosol)
   MetaNetX MNXR27465

21. alpha-ribazole 5-phosphate phosphatase, EC 3.1.3.-
   N1-(5-Phospho-alpha-D-ribosyl)-5,6-dimethylbenzimidazole + H2O => phosphate + N1-(alpha-D-ribosyl)-5,6-dimethylbenzimidazole  (cytosol)
   Genes: WGE_RS15540
   MetaNetX MNXR4671